A KEGG organism pathway
Organism: Bdellovibrio bacteriovorus W (Prokaryotes > Bacteria > Bdellovibrionota > Bdellovibrio)
The steps and any description are KEGG's general ones. This genome's genes are matched to them by orthology.

Reactions
5-Fluoromuconolactone => 2-Maleylacetate. 5-Fluoromuconolactone + H2O <=> 2-Maleylacetate + Hydrofluoric acid (R08120, EC 3.1.1.45). Catalysed by carboxymethylenebutenolidase: BDW_04880.
4-Fluoromuconolactone => 2-Maleylacetate. 4-Fluoromuconolactone + H2O <=> 2-Maleylacetate + Hydrofluoric acid (R08121, EC 3.1.1.45). Catalysed by carboxymethylenebutenolidase: BDW_04880.

This pathway is Fluorobenzoate degradation - Bdellovibrio bacteriovorus W.
KEGG pathway bbw00364
Class: Metabolism > Xenobiotics biodegradation and metabolism
